Leptospira interrogans serovar Copenhageni str. Fiocruz L1-130 (ModelSEED/ProjectNotebooks): Reactions with no subsystem (part 1 of 2)
Organism: Leptospira interrogans serovar Copenhageni
231 reactions and 182 genes.

1. 11-methyl-3-oxo-dodecanoyl-ACP:NADP+ oxidoreductase, EC 1.1.1.0
   11-methyl-3-oxo-dodecanoyl-ACP + H+ + NADPH ⇌ NADP + 11-methyl-3-hydroxy-dodecanoyl-ACP  (cytosol)
   Genes: peg_3456 or peg_1115

2. 4-amino-5-hydroxymethyl-2-methylpyrimidine synthetase
   AIR + H2O ⇌ 2 H+ + Toxopyrimidine + Glycolaldehyde + Phosphate + 0.5 O2  (cytosol)
   Genes: peg_2601

3. 9-methyl-3-oxo-decanoyl-ACP:NADP+ oxidoreductase, EC 1.1.1.0
   H+ + 9-methyl-3-oxo-decanoyl-ACP + NADPH ⇌ NADP + 9-methyl-3-hydroxy-decanoyl-ACP  (cytosol)
   Genes: peg_3456 or peg_1115

4. citrate hydro-lyase, EC 4.2.1.3
   Citrate ⇌ Isocitrate  (cytosol)
   Genes: peg_3633

5. 6-methyl-3-oxo-octanoyl-ACP:NADP+ oxidoreductase, EC 1.1.1.0
   H+ + NADPH + 6-methyl-3-oxo-octanoyl-ACP ⇌ NADP + 6-methyl-3-hydroxy-octanoyl-ACP  (cytosol)
   Genes: peg_3456 or peg_1115

6. 4-methyl-3-oxo-hexanoyl-ACP:NADP+ oxidoreductase, EC 1.1.1.0
   H+ + NADPH + 4-methyl-3-oxo-hexanoyl-ACP ⇌ NADP + 4-methyl-3-hydroxy-hexanoyl-ACP  (cytosol)
   Genes: peg_3456 or peg_1115

7. 8-methyl-3-oxo-decanoyl-ACP:NADP+ oxidoreductase, EC 1.1.1.0
   H+ + NADPH + 8-methyl-3-oxo-decanoyl-ACP ⇌ NADP + 8-methyl-3-hydroxy-decanoyl-ACP  (cytosol)
   Genes: peg_3456 or peg_1115

8. 7-methyl-3-oxo-octanoyl-ACP:NADP+ oxidoreductase, EC 1.1.1.0
   H+ + NADPH + 7-methyl-3-oxo-octanoyl-ACP ⇌ NADP + 7-methyl-3-hydroxy-octanoyl-ACP  (cytosol)
   Genes: peg_3456 or peg_1115

9. 5-methyl-3-oxo-hexanoyl-ACP:NADP+ oxidoreductase, EC 1.1.1.0
   H+ + NADPH + 5-methyl-3-oxo-hexanoyl-ACP ⇌ 5-methyl-3-hydroxy-hexanoyl-ACP + NADP  (cytosol)
   Genes: peg_3456 or peg_1115

10. 12-methyl-3-oxo-tetra-decanoyl-ACP:NADP+ oxidoreductase, EC 1.1.1.0
   H+ + NADPH + 12-methyl-3-oxo-tetra-decanoyl-ACP ⇌ NADP + 12-methyl-3-hydroxy-tetra-decanoyl-ACP  (cytosol)
   Genes: peg_3456 or peg_1115

11. 10-methyl-3-oxo-dodecanoyl-ACP:NADP+ oxidoreductase, EC 1.1.1.0
   H+ + NADPH + 10-methyl-3-oxo-dodecanoyl-ACP ⇌ 10-methyl-3-hydroxy-dodecanoyl-ACP + NADP  (cytosol)
   Genes: peg_3456 or peg_1115

12. S-adenosyl-L-methionine:cobalt-factor-II C20-methyltransferase, EC 2.1.1.151
   S-Adenosyl-L-methionine + Cobalt-precorrin 2 ⇌ H+ + S-Adenosyl-homocysteine + Cobalt-precorrin 3  (cytosol)
   Genes: peg_3520

13. 14-methyl-3-oxo-hexa-decanoyl-ACP:NADP+ oxidoreductase, EC 1.1.1.0
   H+ + NADPH + 14-methyl-3-oxo-hexa-decanoyl-ACP ⇌ NADP + 14-methyl-3-hydroxy-hexa-decanoyl-ACP  (cytosol)
   Genes: peg_3456 or peg_1115

14. D-Mannose-6-phosphate ketol-isomerase, EC 5.3.1.8
   D-mannose-6-phosphate ⇌ D-fructose-6-phosphate  (cytosol)
   Genes: peg_2848

15. Pyrophosphate:D-fructose-6-phosphate 1-phosphotransferase, EC 2.7.1.90
   PPi + D-fructose-6-phosphate ⇌ H+ + D-fructose-1,6-bisphosphate + Phosphate  (cytosol)
   Genes: peg_3480

16. D-Glucose-6-phosphate ketol-isomerase, EC 5.3.1.9
   D-glucose-6-phosphate ⇌ D-fructose-6-phosphate  (cytosol)
   Genes: peg_3014

17. Lysophospholipase L2 (2-acylglycerophosphoglycerol, n-C18:0)
   H2O + 2-Acyl-sn-glycero-3-phosphoglycerol octadecanoyl ⇌ H+ + ocdca_C18H35O2 + Glycerophosphoglycerol  (cytosol)
   Genes: peg_586 or peg_2637

18. Glycerophosphodiester phosphodiesterase (Glycerophosphoglycerol), EC 3.1.4.46
   Glycerophosphoglycerol + H2O ⇌ Glycerol + Glycerol-3-phosphate  (cytosol)
   Genes: peg_3090

19. Phosphatidylglycerol synthase (n-C16:1), EC 2.7.8.5
   CDP-1,2-dihexadec-9-enoylglycerol + Glycerol-3-phosphate ⇌ CMP + Phosphatidylglycerophosphate dihexadec-9-enoyl  (cytosol)
   Genes: peg_1853 or peg_2470

20. Phosphatidylglycerol synthase (n-C16:0), EC 2.7.8.5
   CDP-1,2-dihexadecanoylglycerol + Glycerol-3-phosphate ⇌ CMP + Phosphatidylglycerophosphate dihexadecanoyl  (cytosol)
   Genes: peg_1853 or peg_2470

21. Phosphatidylglycerol synthase (n-C18:1), EC 2.7.8.5
   Glycerol-3-phosphate + CDP-1,2-dioctadec-11-enoylglycerol ⇌ CMP + Phosphatidylglycerophosphate dioctadec-11-enoyl  (cytosol)
   Genes: peg_1853 or peg_2470

22. Phosphatidylglycerol synthase (n-C18:0), EC 2.7.8.5
   CDP-1,2-dioctadecanoylglycerol + Glycerol-3-phosphate ⇌ Phosphatidylglycerophosphate dioctadecanoyl + CMP  (cytosol)
   Genes: peg_1853 or peg_2470

23. Lysophospholipase L2 (2-acylglycerophosphotidate, n-C18:0)
   H2O + 2-octadecanoyl-sn-glycerol 3-phosphate ⇌ H+ + ocdca_C18H35O2 + Glycerol-3-phosphate  (cytosol)
   Genes: peg_586 or peg_2637

24. Lysophospholipase L1 (2-acylglycerophosphotidate, n-C18:0) (periplasm)
   1-octadecanoyl-sn-glycerol 3-phosphate + H2O ⇌ H+ + ocdca_C18H35O2 + Glycerol-3-phosphate  (cytosol)
   Genes: peg_586 or peg_2637

25. Phosphatidylglycerol synthase (n-C14:0), EC 2.7.8.5
   CDP-1,2-ditetradecanoylglycerol + Glycerol-3-phosphate ⇌ CMP + Phosphatidylglycerophosphate ditetradecanoyl  (cytosol)
   Genes: peg_1853 or peg_2470

26. Phosphatidylglycerol synthase (n-C12:0), EC 2.7.8.5
   Glycerol-3-phosphate + CDP-1,2-didodecanoylglycerol ⇌ Phosphatidylglycerophosphate didodecanoyl + CMP  (cytosol)
   Genes: peg_1853 or peg_2470

27. Phosphatidylglycerol synthase (n-C14:1), EC 2.7.8.5
   CDP-1,2-ditetradec-7-enoylglycerol + Glycerol-3-phosphate ⇌ Phosphatidylglycerophosphate ditetradec-7-enoyl + CMP  (cytosol)
   Genes: peg_1853 or peg_2470

28. Lysophospholipase L1 (2-acylglycerophosphotidate, n-C14:0) (periplasm), EC 3.1.1.5
   H2O + 1-tetradecanoyl-sn-glycerol 3-phosphate ⇌ Myristic acid + H+ + Glycerol-3-phosphate  (cytosol)
   Genes: peg_586 or peg_2637

29. Lysophospholipase L1 (2-acylglycerophosphotidate, n-C12:0) (periplasm), EC 3.1.1.5
   H2O + 1-dodecanoyl-sn-glycerol 3-phosphate ⇌ H+ + Glycerol-3-phosphate + ddca  (cytosol)
   Genes: peg_586 or peg_2637

30. Lysophospholipase L1 (2-acylglycerophosphotidate, n-C16:0) (periplasm), EC 3.1.1.5
   1-hexadecanoyl-sn-glycerol 3-phosphate + H2O ⇌ H+ + Palmitate + Glycerol-3-phosphate  (cytosol)
   Genes: peg_586 or peg_2637

31. Lysophospholipase L1 (2-acylglycerophosphotidate, n-C14:1) (periplasm), EC 3.1.1.5
   H2O + 1-tetradec-7-enoyl-sn-glycerol 3-phosphate ⇌ H+ + Glycerol-3-phosphate + tetradecenoate  (cytosol)
   Genes: peg_586 or peg_2637

32. glycerol-3-phosphate acyltransferase (C18:0), EC 2.3.1.15
   Octadecanoyl-ACP + Glycerol-3-phosphate → ACP + 1-octadecanoyl-sn-glycerol 3-phosphate  (cytosol)
   Genes: peg_2373 or peg_2347 or peg_3315

33. Biomass
   7.59994e-06 GSH + 4.15282e-05 fe3 + 6.51423e-06 ACP + 7.2223e-06 CMP + 6.18506e-06 Riboflavin + 1.47282e-06 Calomide + 4.93754e-06 10-Formyltetrahydrofolate + 5.0888e-06 5-Methyltetrahydrofolate + 4.15282e-05 Fe2+ + 2.42248e-05 Sulfate + 3.57782e-05 Zn2+ + 3.94166e-05 Co2+ + 4.22833e-05 Mn2+ + 1.49844e-05 core oligosaccharide lipid A + 5.96303e-05 K+ + 0.05 mRNA + 6.76407e-05 Bactoprenyl diphosphate + 1.32135e-05 PPi + 9.45358e-06 Pyridoxal phosphate + 40 H2O + 3.04395e-06 CoA + 2.97009e-06 FAD + 5.82852e-06 S-Adenosyl-L-methionine + 6.42426e-06 GMP + 0.025 DNA + 6.72133e-06 AMP + 3.15338e-05 Peptidoglycan polymer (n subunits) + 5.79945e-06 CDP + 9.68992e-05 Mg + 3.13844e-06 NADP + 5.27343e-06 GDP + 3.51296e-06 NAD + 1.57134e-05 Spermidine + 3.78759e-06 Heme + 3.20328e-06 Ubiquinone-8 + 6.64452e-05 Cl- + 5.49783e-06 TPP + 5.81395e-05 Ca2+ + 0.5 Protein + 40 ATP + 4.47227e-06 GTP + 2.56121e-06 Siroheme + 5.24962e-06 Tetrahydrofolate + 4.84496e-06 CTP + 3.6914e-05 Cu2+ → 1.47282e-06 Dimethylbenzimidazole + 40 H+ + 1.47282e-06 Cobinamide + 6.51423e-06 apo-ACP + 3.15338e-05 Peptidoglycan polymer (n-1 subunits) + 40 ADP + Biomass + 40 Phosphate  (cytosol)
   Genes: BOF

34. Peptidoglycan subunit synthesis
   Undecaprenyl-diphospho-N-acetylmuramoyl--N-acetylglucosamine-L-ala-D-glu-meso-2-6-diaminopimeloyl-D-ala-D-ala + Peptidoglycan polymer (n-1 subunits) ⇌ Bactoprenyl diphosphate + Peptidoglycan polymer (n subunits)  (cytosol)
   Genes: peg_1690 or peg_518 or peg_2405 or peg_2569

35. Lysophospholipase L1 (2-acylglycerophosphotidate, n-C18:0) (periplasm), EC 3.1.1.5
   1-octadecanoyl-sn-glycerol 3-phosphate + H2O ⇌ ocdca + H+ + Glycerol-3-phosphate  (cytosol)
   Genes: peg_586 or peg_2637

36. glycerol-3-phosphate acyltransferase (C16:1), EC 2.3.1.15
   Hexadecenoyl-ACP + Glycerol-3-phosphate → ACP + 1-hexadec-9-enoyl-sn-glycerol 3-phosphate  (cytosol)
   Genes: peg_2373 or peg_2347 or peg_3315

37. Lysophospholipase L1 (2-acylglycerophosphotidate, n-C16:1) (periplasm), EC 3.1.1.5
   H2O + 1-hexadec-9-enoyl-sn-glycerol 3-phosphate ⇌ H+ + hexadecenoate + Glycerol-3-phosphate  (cytosol)
   Genes: peg_586 or peg_2637

38. glycerol-3-phosphate acyltransferase (C18:1), EC 2.3.1.15
   Octadecenoyl-ACP + Glycerol-3-phosphate → ACP + 1-octadec-11-enoyl-sn-glycerol 3-phosphate  (cytosol)
   Genes: peg_2373 or peg_2347 or peg_3315

39. Lysophospholipase L1 (2-acylglycerophosphotidate, n-C18:1) (periplasm), EC 3.1.1.5
   H2O + 1-octadec-11-enoyl-sn-glycerol 3-phosphate ⇌ H+ + Glycerol-3-phosphate + octadecenoate  (cytosol)
   Genes: peg_586 or peg_2637

40. glycerol-3-phosphate acyltransferase (C12:0), EC 2.3.1.15
   Dodecanoyl-ACP + Glycerol-3-phosphate → ACP + 1-dodecanoyl-sn-glycerol 3-phosphate  (cytosol)
   Genes: peg_2373 or peg_2347 or peg_3315

41. glycerol-3-phosphate acyltransferase (C14:1), EC 2.3.1.15
   Glycerol-3-phosphate + Tetradecenoyl-ACP → ACP + 1-tetradec-7-enoyl-sn-glycerol 3-phosphate  (cytosol)
   Genes: peg_2373 or peg_2347 or peg_3315

42. glycerol-3-phosphate acyltransferase (C14:0), EC 2.3.1.15
   Myristoyl-ACP + Glycerol-3-phosphate → ACP + 1-tetradecanoyl-sn-glycerol 3-phosphate  (cytosol)
   Genes: peg_2373 or peg_2347 or peg_3315

43. glycerol-3-phosphate acyltransferase (C16:0), EC 2.3.1.15
   Palmitoyl-ACP + Glycerol-3-phosphate → ACP + 1-hexadecanoyl-sn-glycerol 3-phosphate  (cytosol)
   Genes: peg_2373 or peg_2347 or peg_3315

44. isoheptadecanoyl-CDPdiacylglycerol:sn-glycerol-3-phosphate 3-phosphatidyltransferase, EC 2.7.8.5
   CDP-1,2-diisoheptadecanoylglycerol + Glycerol-3-phosphate ⇌ CMP + Diisoheptadecanoylphosphatidylglycerophosphate  (cytosol)
   Genes: peg_1853 or peg_2470

45. isohexadecanoyl-glycerol-3-phosphate O-acyltransferase, EC 2.3.1.15
   fa6coa + Glycerol-3-phosphate → 1-isohexadecanoyl-sn-glycerol 3-phosphate + CoA  (cytosol)
   Genes: peg_2373 or peg_2347 or peg_3315

46. myristoyl-glycerol-3-phosphate O-acyltransferase, EC 2.3.1.15
   Myristoyl-CoA + Glycerol-3-phosphate → CoA + 1-tetradecanoyl-sn-glycerol 3-phosphate  (cytosol)
   Genes: peg_2373 or peg_2347 or peg_3315

47. palmitoyl-glycerol-3-phosphate O-acyltransferase, EC 2.3.1.15
   Palmitoyl-CoA + Glycerol-3-phosphate → 1-hexadecanoyl-sn-glycerol 3-phosphate + CoA  (cytosol)
   Genes: peg_2373 or peg_2347 or peg_3315

48. anteisopentadecanoyl-glycerol-3-phosphate O-acyltransferase, EC 2.3.1.15
   Glycerol-3-phosphate + fa4coa → 1-anteisopentadecanoyl-sn-glycerol 3-phosphate + CoA  (cytosol)
   Genes: peg_2373 or peg_2347 or peg_3315

49. isopentadecanoyl-glycerol-3-phosphate O-acyltransferase, EC 2.3.1.15
   fa3coa + Glycerol-3-phosphate → 1-isopentadecanoyl-sn-glycerol 3-phosphate + CoA  (cytosol)
   Genes: peg_2373 or peg_2347 or peg_3315

50. isotetradecanoyl-glycerol-3-phosphate O-acyltransferase, EC 2.3.1.15
   fa1coa + Glycerol-3-phosphate → CoA + 1-isotetradecanoyl-sn-glycerol 3-phosphate  (cytosol)
   Genes: peg_2373 or peg_2347 or peg_3315

51. anteisoheptadecanoyl-glycerol-3-phosphate O-acyltransferase, EC 2.3.1.15
   fa12coa + Glycerol-3-phosphate → CoA + 1-anteisoheptadecanoyl-sn-glycerol 3-phosphate  (cytosol)
   Genes: peg_2373 or peg_2347 or peg_3315

52. isoheptadecanoyl-glycerol-3-phosphate O-acyltransferase, EC 2.3.1.15
   fa11coa + Glycerol-3-phosphate → 1-isoheptadecanoyl-sn-glycerol 3-phosphate + CoA  (cytosol)
   Genes: peg_2373 or peg_2347 or peg_3315

53. isohexadecanoyl-CDPdiacylglycerol:sn-glycerol-3-phosphate 3-phosphatidyltransferase, EC 2.7.8.5
   Glycerol-3-phosphate + CDP-1,2-diisohexadecanoylglycerol ⇌ CMP + Diisohexadecanoylphosphatidylglycerophosphate  (cytosol)
   Genes: peg_1853 or peg_2470

54. anteisopentadecanoyl-CDPdiacylglycerol:sn-glycerol-3-phosphate 3-phosphatidyltransferase, EC 2.7.8.5
   Glycerol-3-phosphate + CDP-1,2-dianteisopentadecanoylglycerol ⇌ Dianteisopentadecanoylphosphatidylglycerophosphate + CMP  (cytosol)
   Genes: peg_1853 or peg_2470

55. isopentadecanoyl-CDPdiacylglycerol:sn-glycerol-3-phosphate 3-phosphatidyltransferase, EC 2.7.8.5
   CDP-1,2-diisopentadecanoylglycerol + Glycerol-3-phosphate ⇌ CMP + Diisopentadecanoylphosphatidylglycerophosphate  (cytosol)
   Genes: peg_1853 or peg_2470

56. isotetradecanoyl-CDPdiacylglycerol:sn-glycerol-3-phosphate 3-phosphatidyltransferase, EC 2.7.8.5
   CDP-1,2-diisotetradecanoylglycerol + Glycerol-3-phosphate ⇌ CMP + Diisotetradecanoylphosphatidylglycerophosphate  (cytosol)
   Genes: peg_1853 or peg_2470

57. anteisoheptadecanoyl-CDPdiacylglycerol:sn-glycerol-3-phosphate 3-phosphatidyltransferase, EC 2.7.8.5
   CDP-1,2-dianteisoheptadecanoylglycerol + Glycerol-3-phosphate ⇌ CMP + Dianteisoheptadecanoylphosphatidylglycerophosphate  (cytosol)
   Genes: peg_1853 or peg_2470

58. Lysophospholipase L2 (2-acylglycerophosphotidate, n-C16:1), EC 3.1.1.5
   2-hexadec-9-enoyl-sn-glycerol 3-phosphate + H2O ⇌ H+ + hexadecenoate + Glycerol-3-phosphate  (cytosol)
   Genes: peg_586 or peg_2637

59. Lysophospholipase L2 (2-acylglycerophosphotidate, n-C16:0), EC 3.1.1.5
   H2O + 2-hexadecanoyl-sn-glycerol 3-phosphate ⇌ H+ + Palmitate + Glycerol-3-phosphate  (cytosol)
   Genes: peg_586 or peg_2637

60. Lysophospholipase L2 (2-acylglycerophosphotidate, n-C18:1), EC 3.1.1.5
   2-octadec-11-enoyl-sn-glycerol 3-phosphate + H2O ⇌ H+ + Glycerol-3-phosphate + octadecenoate  (cytosol)
   Genes: peg_586 or peg_2637

61. Lysophospholipase L2 (2-acylglycerophosphotidate, n-C18:0), EC 3.1.1.5
   H2O + 2-octadecanoyl-sn-glycerol 3-phosphate ⇌ ocdca + H+ + Glycerol-3-phosphate  (cytosol)
   Genes: peg_586 or peg_2637

62. Lysophospholipase L2 (2-acylglycerophosphotidate, n-C14:0), EC 3.1.1.5
   H2O + 2-tetradecanoyl-sn-glycerol 3-phosphate ⇌ Myristic acid + H+ + Glycerol-3-phosphate  (cytosol)
   Genes: peg_586 or peg_2637

63. Lysophospholipase L2 (2-acylglycerophosphotidate, n-C12:0), EC 3.1.1.5
   2-dodecanoyl-sn-glycerol 3-phosphate + H2O ⇌ H+ + Glycerol-3-phosphate + ddca  (cytosol)
   Genes: peg_586 or peg_2637

64. Lysophospholipase L2 (2-acylglycerophosphotidate, n-C14:1), EC 3.1.1.5
   H2O + 2-tetradec-7-enoyl-sn-glycerol 3-phosphate ⇌ H+ + Glycerol-3-phosphate + tetradecenoate  (cytosol)
   Genes: peg_586 or peg_2637

65. Lysophospholipase L2 (2-acylglycerophosphoethanolamine, n-C14:1), EC 3.1.1.5
   H2O + 2-Acyl-sn-glycero-3-phosphoethanolamine tetradec-7-enoyl ⇌ H+ + Glycerophosphoethanolamine + tetradecenoate  (cytosol)
   Genes: peg_586 or peg_2637

66. Lysophospholipase L2 (2-acylglycerophosphoethanolamine, n-C18:0)
   H2O + 2-Acyl-sn-glycero-3-phosphoethanolamine (n-C18:0) ⇌ H+ + ocdca_C18H35O2 + Glycerophosphoethanolamine  (cytosol)
   Genes: peg_586 or peg_2637

67. Lysophospholipase L2 (2-acylglycerophosphoethanolamine, n-C12:0), EC 3.1.1.5
   H2O + 2-Acyl-sn-glycero-3-phosphoethanolamine dodecanoyl ⇌ H+ + Glycerophosphoethanolamine + ddca  (cytosol)
   Genes: peg_586 or peg_2637

68. Lysophospholipase L2 (2-acylglycerophosphoethanolamine, n-C14:0), EC 3.1.1.5
   H2O + 2-Acyl-sn-glycero-3-phosphoethanolamine tetradecanoyl ⇌ Myristic acid + H+ + Glycerophosphoethanolamine  (cytosol)
   Genes: peg_586 or peg_2637

69. Lysophospholipase L2 (2-acylglycerophosphoethanolamine, n-C16:0), EC 3.1.1.5
   2-Acyl-sn-glycero-3-phosphoethanolamine (n-C16:0) + H2O ⇌ H+ + Palmitate + Glycerophosphoethanolamine  (cytosol)
   Genes: peg_586 or peg_2637

70. Lysophospholipase L2 (2-acylglycerophosphoglycerol, n-C16:0), EC 3.1.1.5
   H2O + 2-Acyl-sn-glycero-3-phosphoglycerol hexadecanoyl ⇌ H+ + Glycerophosphoglycerol + Palmitate  (cytosol)
   Genes: peg_586 or peg_2637

71. Lysophospholipase L1 (2-acylglycerophosphoglycerol, n-C16:0) (periplasm), EC 3.1.1.5
   1-Acyl-sn-glycero-3-phosphoglycerol hexadecanoyl + H2O ⇌ H+ + Glycerophosphoglycerol + Palmitate  (cytosol)
   Genes: peg_586 or peg_2637

72. Lysophospholipase L1 (2-acylglycerophosphoethanolamine, n-C16:0) (periplasm), EC 3.1.1.5
   H2O + 1-Acyl-sn-glycero-3-phosphoethanolamine hexadecanoyl ⇌ H+ + Palmitate + Glycerophosphoethanolamine  (cytosol)
   Genes: peg_586 or peg_2637

73. Lysophospholipase L2 (2-acylglycerophosphoethanolamine, n-C18:0), EC 3.1.1.5
   H2O + 2-Acyl-sn-glycero-3-phosphoethanolamine (n-C18:0) ⇌ ocdca + H+ + Glycerophosphoethanolamine  (cytosol)
   Genes: peg_586 or peg_2637

74. Lysophospholipase L2 (2-acylglycerophosphoethanolamine, n-C16:1), EC 3.1.1.5
   H2O + 2-Acyl-sn-glycero-3-phosphoethanolamine hexadec-9-enoyl ⇌ H+ + hexadecenoate + Glycerophosphoethanolamine  (cytosol)
   Genes: peg_586 or peg_2637

75. Lysophospholipase L2 (2-acylglycerophosphoethanolamine, n-C18:1), EC 3.1.1.5
   2-Acyl-sn-glycero-3-phosphoethanolamine octadec-11-enoyl + H2O ⇌ H+ + Glycerophosphoethanolamine + octadecenoate  (cytosol)
   Genes: peg_586 or peg_2637

76. Lysophospholipase L1 (2-acylglycerophosphoethanolamine, n-C14:1) (periplasm), EC 3.1.1.5
   H2O + 1-Acyl-sn-glycero-3-phosphoethanolamine tetradec-7-enoyl ⇌ H+ + Glycerophosphoethanolamine + tetradecenoate  (cytosol)
   Genes: peg_586 or peg_2637

77. Lysophospholipase L1 (2-acylglycerophosphoethanolamine, n-C14:0) (periplasm), EC 3.1.1.5
   1-Acyl-sn-glycero-3-phosphoethanolamine tetradecanoyl + H2O ⇌ Myristic acid + H+ + Glycerophosphoethanolamine  (cytosol)
   Genes: peg_586 or peg_2637

78. Lysophospholipase L1 (2-acylglycerophosphoethanolamine, n-C16:1) (periplasm), EC 3.1.1.5
   H2O + 1-Acyl-sn-glycero-3-phosphoethanolamine hexadec-9-enoyl ⇌ H+ + hexadecenoate + Glycerophosphoethanolamine  (cytosol)
   Genes: peg_586 or peg_2637

79. Lysophospholipase L1 (2-acylglycerophosphoethanolamine, n-C12:0) (periplasm), EC 3.1.1.5
   H2O + 1-Acyl-sn-glycero-3-phosphoethanolamine dodecanoyl ⇌ H+ + Glycerophosphoethanolamine + ddca  (cytosol)
   Genes: peg_586 or peg_2637

80. Lysophospholipase L1 (2-acylglycerophosphoethanolamine, n-C18:1) (periplasm), EC 3.1.1.5
   H2O + L-2-Lysophosphatidylethanolamine ⇌ H+ + Glycerophosphoethanolamine + octadecenoate  (cytosol)
   Genes: peg_586 or peg_2637

81. fatty-acid--CoA ligase (octadecenoate)
   ATP + H+ + CoA + octadecenoate → PPi + Octadecenoyl-CoA + AMP  (cytosol)
   Genes: peg_3466

82. Lysophospholipase L2 (2-acylglycerophosphoglycerol, n-C18:1), EC 3.1.1.5
   H2O + 2-Acyl-sn-glycero-3-phosphoglycerol octadec-11-enoyl ⇌ H+ + Glycerophosphoglycerol + octadecenoate  (cytosol)
   Genes: peg_586 or peg_2637

83. Lysophospholipase L1 (2-acylglycerophosphoglycerol, n-C18:0) (periplasm)
   H2O + 1-Acyl-sn-glycero-3-phosphoglycerol octadecanoyl ⇌ H+ + ocdca_C18H35O2 + Glycerophosphoglycerol  (cytosol)
   Genes: peg_586 or peg_2637

84. Lysophospholipase L2 (2-acylglycerophosphoglycerol, n-C18:0), EC 3.1.1.5
   H2O + 2-Acyl-sn-glycero-3-phosphoglycerol octadecanoyl ⇌ ocdca + H+ + Glycerophosphoglycerol  (cytosol)
   Genes: peg_586 or peg_2637

85. Lysophospholipase L1 (2-acylglycerophosphoglycerol, n-C18:0) (periplasm), EC 3.1.1.5
   H2O + 1-Acyl-sn-glycero-3-phosphoglycerol octadecanoyl ⇌ ocdca + H+ + Glycerophosphoglycerol  (cytosol)
   Genes: peg_586 or peg_2637

86. Lysophospholipase L2 (2-acylglycerophosphoglycerol, n-C16:1), EC 3.1.1.5
   H2O + 2-Acyl-sn-glycero-3-phosphoglycerol hexadec-9-enoyl ⇌ H+ + Glycerophosphoglycerol + hexadecenoate  (cytosol)
   Genes: peg_586 or peg_2637

87. Lysophospholipase L2 (2-acylglycerophosphoglycerol, n-C12:0), EC 3.1.1.5
   H2O + 2-Acyl-sn-glycero-3-phosphoglycerol dodecanoyl ⇌ H+ + Glycerophosphoglycerol + ddca  (cytosol)
   Genes: peg_586 or peg_2637

88. Lysophospholipase L1 (2-acylglycerophosphoglycerol, n-C12:0) (periplasm), EC 3.1.1.5
   1-Acyl-sn-glycero-3-phosphoglycerol dodecanoyl + H2O ⇌ H+ + Glycerophosphoglycerol + ddca  (cytosol)
   Genes: peg_586 or peg_2637

89. Lysophospholipase L2 (2-acylglycerophosphoglycerol, n-C14:1), EC 3.1.1.5
   2-Acyl-sn-glycero-3-phosphoglycerol tetradec-7-enoyl + H2O ⇌ H+ + Glycerophosphoglycerol + tetradecenoate  (cytosol)
   Genes: peg_586 or peg_2637

90. Lysophospholipase L2 (2-acylglycerophosphoglycerol, n-C14:0), EC 3.1.1.5
   2-Acyl-sn-glycero-3-phosphoglycerol tetradecanoyl + H2O ⇌ Myristic acid + H+ + Glycerophosphoglycerol  (cytosol)
   Genes: peg_586 or peg_2637

91. Lysophospholipase L1 (2-acylglycerophosphoglycerol, n-C18:1) (periplasm), EC 3.1.1.5
   1-Acyl-sn-glycero-3-phosphoglycerol octadec-11-enoyl + H2O ⇌ H+ + Glycerophosphoglycerol + octadecenoate  (cytosol)
   Genes: peg_586 or peg_2637

92. Lysophospholipase L1 (2-acylglycerophosphoglycerol, n-C14:1) (periplasm), EC 3.1.1.5
   H2O + 1-Acyl-sn-glycero-3-phosphoglycerol tetradec-7-enoyl ⇌ H+ + Glycerophosphoglycerol + tetradecenoate  (cytosol)
   Genes: peg_586 or peg_2637

93. Lysophospholipase L1 (2-acylglycerophosphoglycerol, n-C14:0) (periplasm), EC 3.1.1.5
   H2O + 1-Acyl-sn-glycero-3-phosphoglycerol tetradecanoyl ⇌ Myristic acid + H+ + Glycerophosphoglycerol  (cytosol)
   Genes: peg_586 or peg_2637

94. Lysophospholipase L1 (2-acylglycerophosphoglycerol, n-C16:1) (periplasm), EC 3.1.1.5
   H2O + 1-Acyl-sn-glycero-3-phosphoglycerol hexadec-9-enoyl ⇌ H+ + Glycerophosphoglycerol + hexadecenoate  (cytosol)
   Genes: peg_586 or peg_2637

95. fatty-acid--CoA ligase (hexadecenoate), peroxisomal
   ATP + H+ + CoA + hexadecenoate → Hexadecenoyl-CoA + PPi + AMP  (cytosol)
   Genes: peg_3466

96. rxn00574
   2 H+ + Nitrate → H2O + Nitrite  (cytosol)
   Genes: none (spontaneous)

97. Lysophospholipase L1 (2-acylglycerophosphoethanolamine, n-C18:0) (periplasm)
   H+ + H2O + L-2-Lysophosphatidylethanolamine → ocdca_C18H35O2 + Glycerophosphoethanolamine  (cytosol)
   Genes: peg_586 or peg_2637

98. succinate dehyrdogenase
   Ubiquinone-8 + FADH2 → Ubiquinol-8 + FAD  (cytosol)
   Genes: peg_1942 and peg_1941

99. anteisopentadecanoyl-lipoteichoic acid synthesis (n=24), linked, N-acetylglucosamine substituted, EC 2.7.8.-
   Anteisopentadecanoyllipoteichoic acid (n=24), linked, unsubstituted + 24 UDP-N-acetylglucosamine ⇌ 24 UDP + Anteisopentadecanoyllipoteichoic acid (n=24), linked, N-acetyl-D-glucosamine  (cytosol)
   Genes: peg_818

100. isopentadecanoyl-lipoteichoic acid synthesis (n=24), linked, N-acetylglucosamine substituted, EC 2.7.8.-
   Isopentadecanoyllipoteichoic acid (n=24), linked, unsubstituted + 24 UDP-N-acetylglucosamine ⇌ 24 UDP + Isopentadecanoyllipoteichoic acid (n=24), linked, N-acetyl-D-glucosamine  (cytosol)
   Genes: peg_818

101. isotetradecanoyl-lipoteichoic acid synthesis (n=24), linked, N-acetylglucosamine substituted, EC 2.7.8.-
   Isotetradecanoyllipoteichoic acid (n=24), linked, unsubstituted + 24 UDP-N-acetylglucosamine ⇌ 24 UDP + Isotetradecanoyllipoteichoic acid (n=24), linked, N-acetyl-D-glucosamine  (cytosol)
   Genes: peg_818

102. anteisoheptadecanoyl-lipoteichoic acid synthesis (n=24), linked, N-acetylglucosamine substituted, EC 2.7.8.-
   Anteisoheptadecanoyllipoteichoic acid (n=24), linked, unsubstituted + 24 UDP-N-acetylglucosamine ⇌ 24 UDP + Anteisoheptadecanoyllipoteichoic acid (n=24), linked, N-acetyl-D-glucosamine  (cytosol)
   Genes: peg_818

103. isoheptadecanoyl-lipoteichoic acid synthesis (n=24), linked, N-acetylglucosamine substituted, EC 2.7.8.-
   Isoheptadecanoyllipoteichoic acid (n=24), linked, unsubstituted + 24 UDP-N-acetylglucosamine ⇌ 24 UDP + Isoheptadecanoyllipoteichoic acid (n=24), linked, N-acetyl-D-glucosamine  (cytosol)
   Genes: peg_818

104. isohexadecanoyl-lipoteichoic acid synthesis (n=24), linked, N-acetylglucosamine substituted, EC 2.7.8.-
   Isohexadecanoyllipoteichoic acid (n=24), linked, unsubstituted + 24 UDP-N-acetylglucosamine ⇌ 24 UDP + Isohexadecanoyllipoteichoic acid (n=24), linked, N-acetyl-D-glucosamine  (cytosol)
   Genes: peg_818